Microbial metabolism in diverse environments - Luteibacter sp. E-22
KEGG pathway luz01120
Organism: Luteibacter sp. E-22 (Prokaryotes > Bacteria > other Gammaproteobacteria > Luteibacter)
Genes are placed on KEGG's reference pathway by orthology. The organism may not use every step.
Only part of this genome's gene assignments is listed here.
Class: Pathway map

[Pentose phosphate pathway, oxidative phase, glucose-6P => ribulose-5P (module M00006, partly present)]
Step 1: beta-D-Glucose 6-phosphate <=> D-Glucono-1,5-lactone 6-phosphate. Reaction R02736 or R10907.
Step 2: D-Glucono-1,5-lactone 6-phosphate <=> 6-Phospho-D-gluconate. Reaction R02035.
Step 3: 6-Phospho-D-gluconate <=> D-Ribulose 5-phosphate. 6-Phospho-D-gluconate + NADP+ <=> D-Ribulose 5-phosphate + CO2 + NADPH + H+ (R01528, EC 1.1.1.44). Catalysed by 6-phosphogluconate dehydrogenase: gndA (ACN9M2_08915). Alternatively: 6-Phospho-D-gluconate + NAD+ <=> D-Ribulose 5-phosphate + CO2 + NADH + H+ (R10221, EC 1.1.1.343). Catalysed by 6-phosphogluconate dehydrogenase: gndA.

[Further reactions]
- Acetyl-CoA <=> Malonyl-CoA. ATP + Acetyl-CoA + HCO3- <=> ADP + Orthophosphate + Malonyl-CoA (R00742, EC 6.4.1.2). Catalysed by acetyl-CoA carboxylase, biotin carboxylase subunit: accC (ACN9M2_02285).
- Succinate <=> Fumarate. Quinone + Succinate <=> Hydroquinone + Fumarate (R02164, EC 1.3.5.1). Catalysed by succinate dehydrogenase flavoprotein subunit: sdhA (ACN9M2_11245).
- Acetoacetyl-CoA <=> Acetyl-CoA. 2 Acetyl-CoA <=> CoA + Acetoacetyl-CoA (R00238, EC 2.3.1.16). Catalysed by acetyl-CoA acyltransferase: ACN9M2_10555.
- Succinate <=> Succinyl-CoA. ATP + Succinate + CoA <=> ADP + Orthophosphate + Succinyl-CoA (R00405, EC 6.2.1.5). Catalysed by succinyl-CoA synthetase alpha subunit: sucD (ACN9M2_15600); succinyl-CoA synthetase beta subunit: sucC (ACN9M2_15605).
- Glycine <=> L-Serine. 5,10-Methylenetetrahydrofolate + Glycine + H2O <=> Tetrahydrofolate + L-Serine (R00945, EC 2.1.2.1). Catalysed by glycine hydroxymethyltransferase: glyA (ACN9M2_15150).
- 3-Oxoadipyl-CoA <=> Succinyl-CoA. Succinyl-CoA + Acetyl-CoA <=> CoA + 3-Oxoadipyl-CoA (R00829, EC 2.3.1.16). Catalysed by acetyl-CoA acyltransferase: ACN9M2_10555.
- Acetate <=> Acetyl-CoA. ATP + Acetate + CoA <=> AMP + Diphosphate + Acetyl-CoA (R00235, EC 6.2.1.1). Catalysed by acetyl-CoA synthetase: acs (ACN9M2_00070).
- Pyruvate <=> Phosphoenolpyruvate. ATP + Pyruvate <=> ADP + Phosphoenolpyruvate (R00200, EC 2.7.1.40). Catalysed by pyruvate kinase: pyk (ACN9M2_03760).
- L-Glutamate <=> L-Glutamyl-tRNA(Glu). tRNA(Glu) + L-Glutamate + ATP <=> L-Glutamyl-tRNA(Glu) + Diphosphate + AMP (R05578, EC 6.1.1.17). Catalysed by glutamyl-tRNA synthetase: gltX (ACN9M2_08250).
- L-Glutamyl-tRNA(Glu) <=> (S)-4-Amino-5-oxopentanoate. L-Glutamyl-tRNA(Glu) + NADPH + H+ <=> (S)-4-Amino-5-oxopentanoate + tRNA(Glu) + NADP+ (R04109, EC 1.2.1.70). Catalysed by glutamyl-tRNA reductase: hemA (ACN9M2_14830).
- L-Serine <=> 5,10-Methylenetetrahydromethanopterin. L-Serine + 5,6,7,8-Tetrahydromethanopterin <=> 5,10-Methylenetetrahydromethanopterin + Glycine + H2O (R09099, EC 2.1.2.1). Catalysed by glycine hydroxymethyltransferase: glyA.
- 2-Phospho-D-glycerate <=> 3-Phospho-D-glycerate (R01518, EC 5.4.2.11). Catalysed by 2,3-bisphosphoglycerate-dependent phosphoglycerate mutase: gpmA (ACN9M2_01180).
- 4-Maleylacetoacetate <=> 4-Fumarylacetoacetate (R03181, EC 5.2.1.2). Catalysed by maleylacetoacetate isomerase: maiA (ACN9M2_03810).
- 3-Oxopimeloyl-CoA <=> Glutaryl-CoA. 3-Oxopimeloyl-CoA + CoA <=> Glutaryl-CoA + Acetyl-CoA (R05586, EC 2.3.1.16). Catalysed by acetyl-CoA acyltransferase: ACN9M2_10555.
- Xanthine <=> Urate. Xanthine + NAD+ + H2O <=> Urate + NADH + H+ (R02103, EC 1.17.1.4). Catalysed by xanthine dehydrogenase YagR molybdenum-binding subunit: paoC (ACN9M2_00240); xanthine dehydrogenase YagT iron-sulfur-binding subunit: paoA (ACN9M2_00230).
- D-Glucose 1-phosphate <=> alpha-D-Glucose 6-phosphate (R00959, EC 5.4.2.2). Catalysed by phosphoglucomutase: pgm (ACN9M2_10310).
- 7-Methyl-3-oxo-6-octenoyl-CoA <=> 5-Methylhex-4-enoyl-CoA + Acetyl-CoA. 7-Methyl-3-oxo-6-octenoyl-CoA + CoA <=> 5-Methylhex-4-enoyl-CoA + Acetyl-CoA (R08091, EC 2.3.1.16). Catalysed by acetyl-CoA acyltransferase: ACN9M2_10555.
- 5-Methyl-3-oxo-4-hexenoyl-CoA <=> 3-Methylcrotonyl-CoA. 5-Methyl-3-oxo-4-hexenoyl-CoA + CoA <=> 3-Methylcrotonyl-CoA + Acetyl-CoA (R08095, EC 2.3.1.16). Catalysed by acetyl-CoA acyltransferase: ACN9M2_10555.
- 2,3,4,5-Tetrahydrodipicolinate <=> (2S,4S)-4-Hydroxy-2,3,4,5-tetrahydrodipicolinate. 2,3,4,5-Tetrahydrodipicolinate + NAD+ + H2O <=> (2S,4S)-4-Hydroxy-2,3,4,5-tetrahydrodipicolinate + NADH + H+ (R04198, EC 1.17.1.8). Catalysed by 4-hydroxy-tetrahydrodipicolinate reductase: dapB (ACN9M2_12245).
- 2,3,4,5-Tetrahydrodipicolinate <=> (2S,4S)-4-Hydroxy-2,3,4,5-tetrahydrodipicolinate. 2,3,4,5-Tetrahydrodipicolinate + NADP+ + H2O <=> (2S,4S)-4-Hydroxy-2,3,4,5-tetrahydrodipicolinate + NADPH + H+ (R04199, EC 1.17.1.8). Catalysed by 4-hydroxy-tetrahydrodipicolinate reductase: dapB.
- 2,3,4,5-Tetrahydrodipicolinate <=> N-Succinyl-2-L-amino-6-oxoheptanedioate. Succinyl-CoA + 2,3,4,5-Tetrahydrodipicolinate + H2O <=> CoA + N-Succinyl-2-L-amino-6-oxoheptanedioate (R04365, EC 2.3.1.117). Catalysed by 2,3,4,5-tetrahydropyridine-2,6-dicarboxylate N-succinyltransferase: dapD (ACN9M2_04800).
- Benzoylacetyl-CoA <=> Benzoyl-CoA. Benzoylacetyl-CoA + CoA <=> Benzoyl-CoA + Acetyl-CoA (R05506, EC 2.3.1.16). Catalysed by acetyl-CoA acyltransferase: ACN9M2_10555.
- 3,24-Dioxocholest-4-en-26-oyl-CoA <=> 3-Oxochol-4-en-24-oyl-CoA. 3,24-Dioxocholest-4-en-26-oyl-CoA + CoA <=> 3-Oxochol-4-en-24-oyl-CoA + Propanoyl-CoA (R13467, EC 2.3.1.16). Catalysed by acetyl-CoA acyltransferase: ACN9M2_10555.
- 3,22-Dioxochol-4-en-24-oyl-CoA <=> 3-Oxopregnene-20-carboxyl-CoA. 3,22-Dioxochol-4-en-24-oyl-CoA + CoA <=> 3-Oxopregnene-20-carboxyl-CoA + Acetyl-CoA (R13471, EC 2.3.1.16). Catalysed by acetyl-CoA acyltransferase: ACN9M2_10555.
- 3-[(3aS,4S,5R,7aS)-5-Hydroxy-7a-methyl-1-oxooctahydro-1H-inden-4-yl]-3-oxopropanoyl-CoA <=> (3aS,4S,5R,7aS)-5-Hydroxy-7a-methyl-1-oxooctahydro-1H-indene-4-carboxyl-CoA + Acetyl-CoA. 3-[(3aS,4S,5R,7aS)-5-Hydroxy-7a-methyl-1-oxooctahydro-1H-inden-4-yl]-3-oxopropanoyl-CoA + CoA <=> (3aS,4S,5R,7aS)-5-Hydroxy-7a-methyl-1-oxooctahydro-1H-indene-4-carboxyl-CoA + Acetyl-CoA (R13479, EC 2.3.1.16). Catalysed by acetyl-CoA acyltransferase: ACN9M2_10555.
- 9-Carboxy-6-methyl-3,7-dioxononanoyl-CoA <=> 7-Carboxy-4-methyl-5-oxoheptanoyl-CoA. 9-Carboxy-6-methyl-3,7-dioxononanoyl-CoA + CoA <=> 7-Carboxy-4-methyl-5-oxoheptanoyl-CoA + Acetyl-CoA (R13483, EC 2.3.1.16). Catalysed by acetyl-CoA acyltransferase: ACN9M2_10555.

[Other genes on the map]
- prpB (ACN9M2_14430): methylisocitrate lyase [K03417; EC 4.1.3.30]
